Pathway: Carbapenem biosynthesis - Burkholderiales bacterium GJ-E10
KEGG pathway bbag00332
Organism: Burkholderiales bacterium GJ-E10 (Prokaryotes > Bacteria > Betaproteobacteria > unclassified Burkholderiales)
The steps and any description are KEGG's general ones. This genome's genes are matched to them by orthology.
Only part of this genome's gene assignments is listed here.
Class: Metabolism > Biosynthesis of other secondary metabolites

[Reactions]
* L-Glutamate => L-Glutamyl 5-phosphate. ATP + L-Glutamate <=> ADP + L-Glutamyl 5-phosphate (R00239, EC 2.7.2.11). Catalysed by glutamate 5-kinase: E1O_30770.
* L-Glutamyl 5-phosphate => L-Glutamate 5-semialdehyde. L-Glutamate 5-semialdehyde + Orthophosphate + NADP+ <=> L-Glutamyl 5-phosphate + NADPH + H+ (R03313, EC 1.2.1.41). Catalysed by glutamate-5-semialdehyde dehydrogenase: E1O_04650.
